Model Exported from COBRA Toolbox (emilpaulitz/PCM): Water-water cycle (part 158 of 206)
Organism: an organism or community that the file does not name
4779 reactions and 70 genes.

3645. photosystem II (PSII_h_EXP_4219), EC 1.10.3.9
   2 H2O, water [chloroplast] + 4 H+, proton [chloroplast] + 4 Photon [chloroplast] + 2 Plastoquinone-9 [chloroplast] + 0.00847227 prot_G00024 [chloroplast] + 0.00585607 prot_G00137 [chloroplast] + 0.00852701 prot_G00232 [chloroplast] + 0.0043989 prot_G00284 [chloroplast] + 0.00411388 prot_G00503 [chloroplast] + 0.00354605 prot_G00579 [chloroplast] + 0.0105973 prot_G00800 [chloroplast] + 0.00334461 prot_G00816 [chloroplast] + 0.00747528 prot_G01199 [chloroplast] + 0.0033811 prot_G01568 [chloroplast] + 0.0106965 prot_G01588 [chloroplast] + 0.0170967 prot_G01673 [chloroplast] + 0.0266649 prot_G01698 [chloroplast] + 0.0144323 prot_P56761 [chloroplast] + 0.00342562 prot_P56779 [chloroplast] + 0.00150243 prot_P56781 [chloroplast] + 0.0025454 prot_P56782 [chloroplast] + 0.00239724 prot_P56790 [chloroplast] + 0.00163125 prot_P60129 [chloroplast] + 0.00139477 prot_P61839 [chloroplast] + 0.00161446 prot_P62095 [chloroplast] + 0.00152104 prot_P62100 [chloroplast] + 0.00138054 prot_P62109 [chloroplast] + 0.00172321 prot_P62113 [chloroplast] -> O2, oxygen [chloroplast] + 4 H+, proton [thylakoidLumen] + 2 Plastoquinol-9 [chloroplast]
   Genes: ATTanz_1_CG10360 and ATTanz_1_CG10540 and ATTanz_1_CG10940 and ATTanz_1_CG11250 and ATTanz_1_1G15490 and ATTanz_1_1G42390 and ATTanz_1_1G59910 and ATTanz_1_1G70640 and ATTanz_1_2G14190 and ATTanz_1_2G29960 and ATTanz_1_3G30260 and ATTanz_1_3G46540 and ATTanz_1_4G14150 and AtCg00070 and AtCg00080 and AtCg00220 and AtCg00270 and AtCg00300 and AtCg00550 and AtCg00560 and AtCg00570 and AtCg00580 and AtCg00690 and AtCg00700

3646. photosystem II (PSII_h_EXP_422), EC 1.10.3.9
   2 H2O, water [chloroplast] + 4 H+, proton [chloroplast] + 4 Photon [chloroplast] + 2 Plastoquinone-9 [chloroplast] + 0.00847227 prot_G00024 [chloroplast] + 0.00585607 prot_G00137 [chloroplast] + 0.00852701 prot_G00232 [chloroplast] + 0.0043989 prot_G00284 [chloroplast] + 0.00411388 prot_G00503 [chloroplast] + 0.00354605 prot_G00579 [chloroplast] + 0.00334461 prot_G00816 [chloroplast] + 0.00721216 prot_G01079 [chloroplast] + 0.0106338 prot_G01365 [chloroplast] + 0.0118793 prot_G01575 [chloroplast] + 0.0170967 prot_G01673 [chloroplast] + 0.0266649 prot_G01698 [chloroplast] + 0.0033811 prot_G01722 [chloroplast] + 0.0144323 prot_P56761 [chloroplast] + 0.00342562 prot_P56779 [chloroplast] + 0.00150243 prot_P56781 [chloroplast] + 0.0025454 prot_P56782 [chloroplast] + 0.00239724 prot_P56790 [chloroplast] + 0.00163125 prot_P60129 [chloroplast] + 0.00139477 prot_P61839 [chloroplast] + 0.00161446 prot_P62095 [chloroplast] + 0.00152104 prot_P62100 [chloroplast] + 0.00138054 prot_P62109 [chloroplast] + 0.00172321 prot_P62113 [chloroplast] -> O2, oxygen [chloroplast] + 4 H+, proton [thylakoidLumen] + 2 Plastoquinol-9 [chloroplast]
   Genes: ATTanz_1_CG10110 and ATTanz_1_CG10540 and ATTanz_1_CG11250 and ATTanz_1_CG11460 and ATTanz_1_1G15490 and ATTanz_1_1G42390 and ATTanz_1_1G59910 and ATTanz_1_1G70640 and ATTanz_1_2G14190 and ATTanz_1_2G29960 and ATTanz_1_3G30260 and ATTanz_1_4G28350 and ATTanz_1_5G66040 and AtCg00070 and AtCg00080 and AtCg00220 and AtCg00270 and AtCg00300 and AtCg00550 and AtCg00560 and AtCg00570 and AtCg00580 and AtCg00690 and AtCg00700

3647. photosystem II (PSII_h_EXP_4220), EC 1.10.3.9
   2 H2O, water [chloroplast] + 4 H+, proton [chloroplast] + 4 Photon [chloroplast] + 2 Plastoquinone-9 [chloroplast] + 0.00847227 prot_G00024 [chloroplast] + 0.00585607 prot_G00137 [chloroplast] + 0.00852701 prot_G00232 [chloroplast] + 0.0043989 prot_G00284 [chloroplast] + 0.00411388 prot_G00503 [chloroplast] + 0.00354605 prot_G00579 [chloroplast] + 0.0105973 prot_G00800 [chloroplast] + 0.00334461 prot_G00816 [chloroplast] + 0.00747528 prot_G01199 [chloroplast] + 0.0106965 prot_G01588 [chloroplast] + 0.0170967 prot_G01639 [chloroplast] + 0.0033811 prot_G01664 [chloroplast] + 0.0266649 prot_G01698 [chloroplast] + 0.0144323 prot_P56761 [chloroplast] + 0.00342562 prot_P56779 [chloroplast] + 0.00150243 prot_P56781 [chloroplast] + 0.0025454 prot_P56782 [chloroplast] + 0.00239724 prot_P56790 [chloroplast] + 0.00163125 prot_P60129 [chloroplast] + 0.00139477 prot_P61839 [chloroplast] + 0.00161446 prot_P62095 [chloroplast] + 0.00152104 prot_P62100 [chloroplast] + 0.00138054 prot_P62109 [chloroplast] + 0.00172321 prot_P62113 [chloroplast] -> O2, oxygen [chloroplast] + 4 H+, proton [thylakoidLumen] + 2 Plastoquinol-9 [chloroplast]
   Genes: ATTanz_1_CG10360 and ATTanz_1_CG10540 and ATTanz_1_CG10930 and ATTanz_1_CG11260 and ATTanz_1_1G15490 and ATTanz_1_1G42390 and ATTanz_1_1G59910 and ATTanz_1_1G70640 and ATTanz_1_2G14190 and ATTanz_1_2G29960 and ATTanz_1_3G30260 and ATTanz_1_3G46540 and ATTanz_1_4G14150 and AtCg00070 and AtCg00080 and AtCg00220 and AtCg00270 and AtCg00300 and AtCg00550 and AtCg00560 and AtCg00570 and AtCg00580 and AtCg00690 and AtCg00700

3648. photosystem II (PSII_h_EXP_4221), EC 1.10.3.9
   2 H2O, water [chloroplast] + 4 H+, proton [chloroplast] + 4 Photon [chloroplast] + 2 Plastoquinone-9 [chloroplast] + 0.00847227 prot_G00024 [chloroplast] + 0.00585607 prot_G00137 [chloroplast] + 0.00852701 prot_G00232 [chloroplast] + 0.0043989 prot_G00284 [chloroplast] + 0.00411388 prot_G00503 [chloroplast] + 0.00354605 prot_G00579 [chloroplast] + 0.0105973 prot_G00800 [chloroplast] + 0.00334461 prot_G00816 [chloroplast] + 0.00747528 prot_G01199 [chloroplast] + 0.0162694 prot_G01576 [chloroplast] + 0.0106965 prot_G01588 [chloroplast] + 0.0266649 prot_G01698 [chloroplast] + 0.0033811 prot_G01722 [chloroplast] + 0.0144323 prot_P56761 [chloroplast] + 0.00342562 prot_P56779 [chloroplast] + 0.00150243 prot_P56781 [chloroplast] + 0.0025454 prot_P56782 [chloroplast] + 0.00239724 prot_P56790 [chloroplast] + 0.00163125 prot_P60129 [chloroplast] + 0.00139477 prot_P61839 [chloroplast] + 0.00161446 prot_P62095 [chloroplast] + 0.00152104 prot_P62100 [chloroplast] + 0.00138054 prot_P62109 [chloroplast] + 0.00172321 prot_P62113 [chloroplast] -> O2, oxygen [chloroplast] + 4 H+, proton [thylakoidLumen] + 2 Plastoquinol-9 [chloroplast]
   Genes: ATTanz_1_CG10360 and ATTanz_1_CG10540 and ATTanz_1_CG10730 and ATTanz_1_CG11460 and ATTanz_1_1G15490 and ATTanz_1_1G42390 and ATTanz_1_1G59910 and ATTanz_1_1G70640 and ATTanz_1_2G14190 and ATTanz_1_2G29960 and ATTanz_1_3G30260 and ATTanz_1_3G46540 and ATTanz_1_4G14150 and AtCg00070 and AtCg00080 and AtCg00220 and AtCg00270 and AtCg00300 and AtCg00550 and AtCg00560 and AtCg00570 and AtCg00580 and AtCg00690 and AtCg00700

3649. photosystem II (PSII_h_EXP_4222), EC 1.10.3.9
   2 H2O, water [chloroplast] + 4 H+, proton [chloroplast] + 4 Photon [chloroplast] + 2 Plastoquinone-9 [chloroplast] + 0.00847227 prot_G00024 [chloroplast] + 0.00585607 prot_G00137 [chloroplast] + 0.00852701 prot_G00232 [chloroplast] + 0.0043989 prot_G00284 [chloroplast] + 0.00411388 prot_G00503 [chloroplast] + 0.00354605 prot_G00579 [chloroplast] + 0.0105973 prot_G00800 [chloroplast] + 0.00334461 prot_G00816 [chloroplast] + 0.00747528 prot_G01199 [chloroplast] + 0.0162694 prot_G01576 [chloroplast] + 0.0106965 prot_G01588 [chloroplast] + 0.0033811 prot_G01684 [chloroplast] + 0.014829 prot_G01779 [chloroplast] + 0.0144323 prot_P56761 [chloroplast] + 0.00342562 prot_P56779 [chloroplast] + 0.00150243 prot_P56781 [chloroplast] + 0.0025454 prot_P56782 [chloroplast] + 0.00239724 prot_P56790 [chloroplast] + 0.00163125 prot_P60129 [chloroplast] + 0.00139477 prot_P61839 [chloroplast] + 0.00161446 prot_P62095 [chloroplast] + 0.00152104 prot_P62100 [chloroplast] + 0.00138054 prot_P62109 [chloroplast] + 0.00172321 prot_P62113 [chloroplast] -> O2, oxygen [chloroplast] + 4 H+, proton [thylakoidLumen] + 2 Plastoquinol-9 [chloroplast]
   Genes: ATTanz_1_CG10360 and ATTanz_1_CG10430 and ATTanz_1_CG10730 and ATTanz_1_CG11570 and ATTanz_1_1G15490 and ATTanz_1_1G42390 and ATTanz_1_1G59910 and ATTanz_1_1G70640 and ATTanz_1_2G14190 and ATTanz_1_2G29960 and ATTanz_1_3G30260 and ATTanz_1_3G46540 and ATTanz_1_4G14150 and AtCg00070 and AtCg00080 and AtCg00220 and AtCg00270 and AtCg00300 and AtCg00550 and AtCg00560 and AtCg00570 and AtCg00580 and AtCg00690 and AtCg00700

3650. photosystem II (PSII_h_EXP_4223), EC 1.10.3.9
   2 H2O, water [chloroplast] + 4 H+, proton [chloroplast] + 4 Photon [chloroplast] + 2 Plastoquinone-9 [chloroplast] + 0.00847227 prot_G00024 [chloroplast] + 0.00585607 prot_G00137 [chloroplast] + 0.00852701 prot_G00232 [chloroplast] + 0.0043989 prot_G00284 [chloroplast] + 0.00411388 prot_G00503 [chloroplast] + 0.00354605 prot_G00579 [chloroplast] + 0.0105973 prot_G00800 [chloroplast] + 0.00334461 prot_G00816 [chloroplast] + 0.00747528 prot_G01199 [chloroplast] + 0.0118793 prot_G01589 [chloroplast] + 0.0266649 prot_G01619 [chloroplast] + 0.0033811 prot_G01636 [chloroplast] + 0.0170967 prot_G01673 [chloroplast] + 0.0144323 prot_P56761 [chloroplast] + 0.00342562 prot_P56779 [chloroplast] + 0.00150243 prot_P56781 [chloroplast] + 0.0025454 prot_P56782 [chloroplast] + 0.00239724 prot_P56790 [chloroplast] + 0.00163125 prot_P60129 [chloroplast] + 0.00139477 prot_P61839 [chloroplast] + 0.00161446 prot_P62095 [chloroplast] + 0.00152104 prot_P62100 [chloroplast] + 0.00138054 prot_P62109 [chloroplast] + 0.00172321 prot_P62113 [chloroplast] -> O2, oxygen [chloroplast] + 4 H+, proton [thylakoidLumen] + 2 Plastoquinol-9 [chloroplast]
   Genes: ATTanz_1_CG10300 and ATTanz_1_CG10500 and ATTanz_1_CG11040 and ATTanz_1_CG11250 and ATTanz_1_1G15490 and ATTanz_1_1G42390 and ATTanz_1_1G59910 and ATTanz_1_1G70640 and ATTanz_1_2G14190 and ATTanz_1_2G29960 and ATTanz_1_3G30260 and ATTanz_1_3G46540 and ATTanz_1_4G14150 and AtCg00070 and AtCg00080 and AtCg00220 and AtCg00270 and AtCg00300 and AtCg00550 and AtCg00560 and AtCg00570 and AtCg00580 and AtCg00690 and AtCg00700

3651. photosystem II (PSII_h_EXP_4224), EC 1.10.3.9
   2 H2O, water [chloroplast] + 4 H+, proton [chloroplast] + 4 Photon [chloroplast] + 2 Plastoquinone-9 [chloroplast] + 0.00847227 prot_G00024 [chloroplast] + 0.00585607 prot_G00137 [chloroplast] + 0.00852701 prot_G00232 [chloroplast] + 0.0043989 prot_G00284 [chloroplast] + 0.00411388 prot_G00503 [chloroplast] + 0.00354605 prot_G00579 [chloroplast] + 0.0105973 prot_G00800 [chloroplast] + 0.00334461 prot_G00816 [chloroplast] + 0.00747528 prot_G01199 [chloroplast] + 0.0118793 prot_G01589 [chloroplast] + 0.0170967 prot_G01601 [chloroplast] + 0.0266649 prot_G01619 [chloroplast] + 0.0033811 prot_G01664 [chloroplast] + 0.0144323 prot_P56761 [chloroplast] + 0.00342562 prot_P56779 [chloroplast] + 0.00150243 prot_P56781 [chloroplast] + 0.0025454 prot_P56782 [chloroplast] + 0.00239724 prot_P56790 [chloroplast] + 0.00163125 prot_P60129 [chloroplast] + 0.00139477 prot_P61839 [chloroplast] + 0.00161446 prot_P62095 [chloroplast] + 0.00152104 prot_P62100 [chloroplast] + 0.00138054 prot_P62109 [chloroplast] + 0.00172321 prot_P62113 [chloroplast] -> O2, oxygen [chloroplast] + 4 H+, proton [thylakoidLumen] + 2 Plastoquinol-9 [chloroplast]
   Genes: ATTanz_1_CG10300 and ATTanz_1_CG10500 and ATTanz_1_CG11030 and ATTanz_1_CG11260 and ATTanz_1_1G15490 and ATTanz_1_1G42390 and ATTanz_1_1G59910 and ATTanz_1_1G70640 and ATTanz_1_2G14190 and ATTanz_1_2G29960 and ATTanz_1_3G30260 and ATTanz_1_3G46540 and ATTanz_1_4G14150 and AtCg00070 and AtCg00080 and AtCg00220 and AtCg00270 and AtCg00300 and AtCg00550 and AtCg00560 and AtCg00570 and AtCg00580 and AtCg00690 and AtCg00700

3652. photosystem II (PSII_h_EXP_4225), EC 1.10.3.9
   2 H2O, water [chloroplast] + 4 H+, proton [chloroplast] + 4 Photon [chloroplast] + 2 Plastoquinone-9 [chloroplast] + 0.00847227 prot_G00024 [chloroplast] + 0.00585607 prot_G00137 [chloroplast] + 0.00852701 prot_G00232 [chloroplast] + 0.0043989 prot_G00284 [chloroplast] + 0.00411388 prot_G00503 [chloroplast] + 0.00354605 prot_G00579 [chloroplast] + 0.0105973 prot_G00800 [chloroplast] + 0.00334461 prot_G00816 [chloroplast] + 0.00747528 prot_G01199 [chloroplast] + 0.0033811 prot_G01568 [chloroplast] + 0.0118793 prot_G01589 [chloroplast] + 0.0266649 prot_G01619 [chloroplast] + 0.0167511 prot_G01767 [chloroplast] + 0.0144323 prot_P56761 [chloroplast] + 0.00342562 prot_P56779 [chloroplast] + 0.00150243 prot_P56781 [chloroplast] + 0.0025454 prot_P56782 [chloroplast] + 0.00239724 prot_P56790 [chloroplast] + 0.00163125 prot_P60129 [chloroplast] + 0.00139477 prot_P61839 [chloroplast] + 0.00161446 prot_P62095 [chloroplast] + 0.00152104 prot_P62100 [chloroplast] + 0.00138054 prot_P62109 [chloroplast] + 0.00172321 prot_P62113 [chloroplast] -> O2, oxygen [chloroplast] + 4 H+, proton [thylakoidLumen] + 2 Plastoquinol-9 [chloroplast]
   Genes: ATTanz_1_CG10300 and ATTanz_1_CG10500 and ATTanz_1_CG10940 and ATTanz_1_CG11350 and ATTanz_1_1G15490 and ATTanz_1_1G42390 and ATTanz_1_1G59910 and ATTanz_1_1G70640 and ATTanz_1_2G14190 and ATTanz_1_2G29960 and ATTanz_1_3G30260 and ATTanz_1_3G46540 and ATTanz_1_4G14150 and AtCg00070 and AtCg00080 and AtCg00220 and AtCg00270 and AtCg00300 and AtCg00550 and AtCg00560 and AtCg00570 and AtCg00580 and AtCg00690 and AtCg00700

3653. photosystem II (PSII_h_EXP_4226), EC 1.10.3.9
   2 H2O, water [chloroplast] + 4 H+, proton [chloroplast] + 4 Photon [chloroplast] + 2 Plastoquinone-9 [chloroplast] + 0.00847227 prot_G00024 [chloroplast] + 0.00585607 prot_G00137 [chloroplast] + 0.00852701 prot_G00232 [chloroplast] + 0.0043989 prot_G00284 [chloroplast] + 0.00411388 prot_G00503 [chloroplast] + 0.00354605 prot_G00579 [chloroplast] + 0.0105973 prot_G00800 [chloroplast] + 0.00334461 prot_G00816 [chloroplast] + 0.00747528 prot_G01199 [chloroplast] + 0.0118793 prot_G01589 [chloroplast] + 0.0266649 prot_G01619 [chloroplast] + 0.0170967 prot_G01639 [chloroplast] + 0.0033811 prot_G01765 [chloroplast] + 0.0144323 prot_P56761 [chloroplast] + 0.00342562 prot_P56779 [chloroplast] + 0.00150243 prot_P56781 [chloroplast] + 0.0025454 prot_P56782 [chloroplast] + 0.00239724 prot_P56790 [chloroplast] + 0.00163125 prot_P60129 [chloroplast] + 0.00139477 prot_P61839 [chloroplast] + 0.00161446 prot_P62095 [chloroplast] + 0.00152104 prot_P62100 [chloroplast] + 0.00138054 prot_P62109 [chloroplast] + 0.00172321 prot_P62113 [chloroplast] -> O2, oxygen [chloroplast] + 4 H+, proton [thylakoidLumen] + 2 Plastoquinol-9 [chloroplast]
   Genes: ATTanz_1_CG10300 and ATTanz_1_CG10500 and ATTanz_1_CG10930 and ATTanz_1_CG11360 and ATTanz_1_1G15490 and ATTanz_1_1G42390 and ATTanz_1_1G59910 and ATTanz_1_1G70640 and ATTanz_1_2G14190 and ATTanz_1_2G29960 and ATTanz_1_3G30260 and ATTanz_1_3G46540 and ATTanz_1_4G14150 and AtCg00070 and AtCg00080 and AtCg00220 and AtCg00270 and AtCg00300 and AtCg00550 and AtCg00560 and AtCg00570 and AtCg00580 and AtCg00690 and AtCg00700

3654. photosystem II (PSII_h_EXP_4227), EC 1.10.3.9
   2 H2O, water [chloroplast] + 4 H+, proton [chloroplast] + 4 Photon [chloroplast] + 2 Plastoquinone-9 [chloroplast] + 0.00847227 prot_G00024 [chloroplast] + 0.00585607 prot_G00137 [chloroplast] + 0.00852701 prot_G00232 [chloroplast] + 0.0043989 prot_G00284 [chloroplast] + 0.00411388 prot_G00503 [chloroplast] + 0.00354605 prot_G00579 [chloroplast] + 0.0105973 prot_G00800 [chloroplast] + 0.00334461 prot_G00816 [chloroplast] + 0.00747528 prot_G01199 [chloroplast] + 0.0266649 prot_G01696 [chloroplast] + 0.0118793 prot_G01706 [chloroplast] + 0.0170967 prot_G01717 [chloroplast] + 0.0033811 prot_G01740 [chloroplast] + 0.0144323 prot_P56761 [chloroplast] + 0.00342562 prot_P56779 [chloroplast] + 0.00150243 prot_P56781 [chloroplast] + 0.0025454 prot_P56782 [chloroplast] + 0.00239724 prot_P56790 [chloroplast] + 0.00163125 prot_P60129 [chloroplast] + 0.00139477 prot_P61839 [chloroplast] + 0.00161446 prot_P62095 [chloroplast] + 0.00152104 prot_P62100 [chloroplast] + 0.00138054 prot_P62109 [chloroplast] + 0.00172321 prot_P62113 [chloroplast] -> O2, oxygen [chloroplast] + 4 H+, proton [thylakoidLumen] + 2 Plastoquinol-9 [chloroplast]
   Genes: ATTanz_1_CG10190 and ATTanz_1_CG10590 and ATTanz_1_CG11150 and ATTanz_1_CG11160 and ATTanz_1_1G15490 and ATTanz_1_1G42390 and ATTanz_1_1G59910 and ATTanz_1_1G70640 and ATTanz_1_2G14190 and ATTanz_1_2G29960 and ATTanz_1_3G30260 and ATTanz_1_3G46540 and ATTanz_1_4G14150 and AtCg00070 and AtCg00080 and AtCg00220 and AtCg00270 and AtCg00300 and AtCg00550 and AtCg00560 and AtCg00570 and AtCg00580 and AtCg00690 and AtCg00700

3655. photosystem II (PSII_h_EXP_4228), EC 1.10.3.9
   2 H2O, water [chloroplast] + 4 H+, proton [chloroplast] + 4 Photon [chloroplast] + 2 Plastoquinone-9 [chloroplast] + 0.00847227 prot_G00024 [chloroplast] + 0.00585607 prot_G00137 [chloroplast] + 0.00852701 prot_G00232 [chloroplast] + 0.0043989 prot_G00284 [chloroplast] + 0.00411388 prot_G00503 [chloroplast] + 0.00354605 prot_G00579 [chloroplast] + 0.0105973 prot_G00800 [chloroplast] + 0.00334461 prot_G00816 [chloroplast] + 0.00747528 prot_G01199 [chloroplast] + 0.0118793 prot_G01575 [chloroplast] + 0.0033811 prot_G01636 [chloroplast] + 0.0266649 prot_G01696 [chloroplast] + 0.0167511 prot_G01767 [chloroplast] + 0.0144323 prot_P56761 [chloroplast] + 0.00342562 prot_P56779 [chloroplast] + 0.00150243 prot_P56781 [chloroplast] + 0.0025454 prot_P56782 [chloroplast] + 0.00239724 prot_P56790 [chloroplast] + 0.00163125 prot_P60129 [chloroplast] + 0.00139477 prot_P61839 [chloroplast] + 0.00161446 prot_P62095 [chloroplast] + 0.00152104 prot_P62100 [chloroplast] + 0.00138054 prot_P62109 [chloroplast] + 0.00172321 prot_P62113 [chloroplast] -> O2, oxygen [chloroplast] + 4 H+, proton [thylakoidLumen] + 2 Plastoquinol-9 [chloroplast]
   Genes: ATTanz_1_CG10110 and ATTanz_1_CG10590 and ATTanz_1_CG11040 and ATTanz_1_CG11350 and ATTanz_1_1G15490 and ATTanz_1_1G42390 and ATTanz_1_1G59910 and ATTanz_1_1G70640 and ATTanz_1_2G14190 and ATTanz_1_2G29960 and ATTanz_1_3G30260 and ATTanz_1_3G46540 and ATTanz_1_4G14150 and AtCg00070 and AtCg00080 and AtCg00220 and AtCg00270 and AtCg00300 and AtCg00550 and AtCg00560 and AtCg00570 and AtCg00580 and AtCg00690 and AtCg00700

3656. photosystem II (PSII_h_EXP_4229), EC 1.10.3.9
   2 H2O, water [chloroplast] + 4 H+, proton [chloroplast] + 4 Photon [chloroplast] + 2 Plastoquinone-9 [chloroplast] + 0.00847227 prot_G00024 [chloroplast] + 0.00585607 prot_G00137 [chloroplast] + 0.00852701 prot_G00232 [chloroplast] + 0.0043989 prot_G00284 [chloroplast] + 0.00411388 prot_G00503 [chloroplast] + 0.00354605 prot_G00579 [chloroplast] + 0.0105973 prot_G00800 [chloroplast] + 0.00334461 prot_G00816 [chloroplast] + 0.00747528 prot_G01199 [chloroplast] + 0.0118793 prot_G01575 [chloroplast] + 0.0170967 prot_G01601 [chloroplast] + 0.0266649 prot_G01696 [chloroplast] + 0.0033811 prot_G01765 [chloroplast] + 0.0144323 prot_P56761 [chloroplast] + 0.00342562 prot_P56779 [chloroplast] + 0.00150243 prot_P56781 [chloroplast] + 0.0025454 prot_P56782 [chloroplast] + 0.00239724 prot_P56790 [chloroplast] + 0.00163125 prot_P60129 [chloroplast] + 0.00139477 prot_P61839 [chloroplast] + 0.00161446 prot_P62095 [chloroplast] + 0.00152104 prot_P62100 [chloroplast] + 0.00138054 prot_P62109 [chloroplast] + 0.00172321 prot_P62113 [chloroplast] -> O2, oxygen [chloroplast] + 4 H+, proton [thylakoidLumen] + 2 Plastoquinol-9 [chloroplast]
   Genes: ATTanz_1_CG10110 and ATTanz_1_CG10590 and ATTanz_1_CG11030 and ATTanz_1_CG11360 and ATTanz_1_1G15490 and ATTanz_1_1G42390 and ATTanz_1_1G59910 and ATTanz_1_1G70640 and ATTanz_1_2G14190 and ATTanz_1_2G29960 and ATTanz_1_3G30260 and ATTanz_1_3G46540 and ATTanz_1_4G14150 and AtCg00070 and AtCg00080 and AtCg00220 and AtCg00270 and AtCg00300 and AtCg00550 and AtCg00560 and AtCg00570 and AtCg00580 and AtCg00690 and AtCg00700

3657. photosystem II (PSII_h_EXP_423), EC 1.10.3.9
   2 H2O, water [chloroplast] + 4 H+, proton [chloroplast] + 4 Photon [chloroplast] + 2 Plastoquinone-9 [chloroplast] + 0.00847227 prot_G00024 [chloroplast] + 0.00585607 prot_G00137 [chloroplast] + 0.00852701 prot_G00232 [chloroplast] + 0.0043989 prot_G00284 [chloroplast] + 0.00411388 prot_G00503 [chloroplast] + 0.00354605 prot_G00579 [chloroplast] + 0.00334461 prot_G00816 [chloroplast] + 0.00721216 prot_G01079 [chloroplast] + 0.0106338 prot_G01365 [chloroplast] + 0.0118793 prot_G01575 [chloroplast] + 0.0170967 prot_G01673 [chloroplast] + 0.0033811 prot_G01684 [chloroplast] + 0.014829 prot_G01779 [chloroplast] + 0.0144323 prot_P56761 [chloroplast] + 0.00342562 prot_P56779 [chloroplast] + 0.00150243 prot_P56781 [chloroplast] + 0.0025454 prot_P56782 [chloroplast] + 0.00239724 prot_P56790 [chloroplast] + 0.00163125 prot_P60129 [chloroplast] + 0.00139477 prot_P61839 [chloroplast] + 0.00161446 prot_P62095 [chloroplast] + 0.00152104 prot_P62100 [chloroplast] + 0.00138054 prot_P62109 [chloroplast] + 0.00172321 prot_P62113 [chloroplast] -> O2, oxygen [chloroplast] + 4 H+, proton [thylakoidLumen] + 2 Plastoquinol-9 [chloroplast]
   Genes: ATTanz_1_CG10110 and ATTanz_1_CG10430 and ATTanz_1_CG11250 and ATTanz_1_CG11570 and ATTanz_1_1G15490 and ATTanz_1_1G42390 and ATTanz_1_1G59910 and ATTanz_1_1G70640 and ATTanz_1_2G14190 and ATTanz_1_2G29960 and ATTanz_1_3G30260 and ATTanz_1_4G28350 and ATTanz_1_5G66040 and AtCg00070 and AtCg00080 and AtCg00220 and AtCg00270 and AtCg00300 and AtCg00550 and AtCg00560 and AtCg00570 and AtCg00580 and AtCg00690 and AtCg00700

3658. photosystem II (PSII_h_EXP_4230), EC 1.10.3.9
   2 H2O, water [chloroplast] + 4 H+, proton [chloroplast] + 4 Photon [chloroplast] + 2 Plastoquinone-9 [chloroplast] + 0.00847227 prot_G00024 [chloroplast] + 0.00585607 prot_G00137 [chloroplast] + 0.00852701 prot_G00232 [chloroplast] + 0.0043989 prot_G00284 [chloroplast] + 0.00411388 prot_G00503 [chloroplast] + 0.00354605 prot_G00579 [chloroplast] + 0.0105973 prot_G00800 [chloroplast] + 0.00334461 prot_G00816 [chloroplast] + 0.00747528 prot_G01199 [chloroplast] + 0.0033811 prot_G01568 [chloroplast] + 0.0118793 prot_G01575 [chloroplast] + 0.0266649 prot_G01696 [chloroplast] + 0.0170967 prot_G01731 [chloroplast] + 0.0144323 prot_P56761 [chloroplast] + 0.00342562 prot_P56779 [chloroplast] + 0.00150243 prot_P56781 [chloroplast] + 0.0025454 prot_P56782 [chloroplast] + 0.00239724 prot_P56790 [chloroplast] + 0.00163125 prot_P60129 [chloroplast] + 0.00139477 prot_P61839 [chloroplast] + 0.00161446 prot_P62095 [chloroplast] + 0.00152104 prot_P62100 [chloroplast] + 0.00138054 prot_P62109 [chloroplast] + 0.00172321 prot_P62113 [chloroplast] -> O2, oxygen [chloroplast] + 4 H+, proton [thylakoidLumen] + 2 Plastoquinol-9 [chloroplast]
   Genes: ATTanz_1_CG10110 and ATTanz_1_CG10590 and ATTanz_1_CG10940 and ATTanz_1_CG11450 and ATTanz_1_1G15490 and ATTanz_1_1G42390 and ATTanz_1_1G59910 and ATTanz_1_1G70640 and ATTanz_1_2G14190 and ATTanz_1_2G29960 and ATTanz_1_3G30260 and ATTanz_1_3G46540 and ATTanz_1_4G14150 and AtCg00070 and AtCg00080 and AtCg00220 and AtCg00270 and AtCg00300 and AtCg00550 and AtCg00560 and AtCg00570 and AtCg00580 and AtCg00690 and AtCg00700

3659. photosystem II (PSII_h_EXP_4231), EC 1.10.3.9
   2 H2O, water [chloroplast] + 4 H+, proton [chloroplast] + 4 Photon [chloroplast] + 2 Plastoquinone-9 [chloroplast] + 0.00847227 prot_G00024 [chloroplast] + 0.00585607 prot_G00137 [chloroplast] + 0.00852701 prot_G00232 [chloroplast] + 0.0043989 prot_G00284 [chloroplast] + 0.00411388 prot_G00503 [chloroplast] + 0.00354605 prot_G00579 [chloroplast] + 0.0105973 prot_G00800 [chloroplast] + 0.00334461 prot_G00816 [chloroplast] + 0.00747528 prot_G01199 [chloroplast] + 0.0118793 prot_G01575 [chloroplast] + 0.0170967 prot_G01639 [chloroplast] + 0.0266649 prot_G01696 [chloroplast] + 0.0033811 prot_G01722 [chloroplast] + 0.0144323 prot_P56761 [chloroplast] + 0.00342562 prot_P56779 [chloroplast] + 0.00150243 prot_P56781 [chloroplast] + 0.0025454 prot_P56782 [chloroplast] + 0.00239724 prot_P56790 [chloroplast] + 0.00163125 prot_P60129 [chloroplast] + 0.00139477 prot_P61839 [chloroplast] + 0.00161446 prot_P62095 [chloroplast] + 0.00152104 prot_P62100 [chloroplast] + 0.00138054 prot_P62109 [chloroplast] + 0.00172321 prot_P62113 [chloroplast] -> O2, oxygen [chloroplast] + 4 H+, proton [thylakoidLumen] + 2 Plastoquinol-9 [chloroplast]
   Genes: ATTanz_1_CG10110 and ATTanz_1_CG10590 and ATTanz_1_CG10930 and ATTanz_1_CG11460 and ATTanz_1_1G15490 and ATTanz_1_1G42390 and ATTanz_1_1G59910 and ATTanz_1_1G70640 and ATTanz_1_2G14190 and ATTanz_1_2G29960 and ATTanz_1_3G30260 and ATTanz_1_3G46540 and ATTanz_1_4G14150 and AtCg00070 and AtCg00080 and AtCg00220 and AtCg00270 and AtCg00300 and AtCg00550 and AtCg00560 and AtCg00570 and AtCg00580 and AtCg00690 and AtCg00700

3660. photosystem II (PSII_h_EXP_4232), EC 1.10.3.9
   2 H2O, water [chloroplast] + 4 H+, proton [chloroplast] + 4 Photon [chloroplast] + 2 Plastoquinone-9 [chloroplast] + 0.00847227 prot_G00024 [chloroplast] + 0.00585607 prot_G00137 [chloroplast] + 0.00852701 prot_G00232 [chloroplast] + 0.0043989 prot_G00284 [chloroplast] + 0.00411388 prot_G00503 [chloroplast] + 0.00354605 prot_G00579 [chloroplast] + 0.0105973 prot_G00800 [chloroplast] + 0.00334461 prot_G00816 [chloroplast] + 0.00747528 prot_G01199 [chloroplast] + 0.0033811 prot_G01664 [chloroplast] + 0.0170967 prot_G01673 [chloroplast] + 0.0266649 prot_G01698 [chloroplast] + 0.0118793 prot_G01726 [chloroplast] + 0.0144323 prot_P56761 [chloroplast] + 0.00342562 prot_P56779 [chloroplast] + 0.00150243 prot_P56781 [chloroplast] + 0.0025454 prot_P56782 [chloroplast] + 0.00239724 prot_P56790 [chloroplast] + 0.00163125 prot_P60129 [chloroplast] + 0.00139477 prot_P61839 [chloroplast] + 0.00161446 prot_P62095 [chloroplast] + 0.00152104 prot_P62100 [chloroplast] + 0.00138054 prot_P62109 [chloroplast] + 0.00172321 prot_P62113 [chloroplast] -> O2, oxygen [chloroplast] + 4 H+, proton [thylakoidLumen] + 2 Plastoquinol-9 [chloroplast]
   Genes: ATTanz_1_CG10040 and ATTanz_1_CG10540 and ATTanz_1_CG11250 and ATTanz_1_CG11260 and ATTanz_1_1G15490 and ATTanz_1_1G42390 and ATTanz_1_1G59910 and ATTanz_1_1G70640 and ATTanz_1_2G14190 and ATTanz_1_2G29960 and ATTanz_1_3G30260 and ATTanz_1_3G46540 and ATTanz_1_4G14150 and AtCg00070 and AtCg00080 and AtCg00220 and AtCg00270 and AtCg00300 and AtCg00550 and AtCg00560 and AtCg00570 and AtCg00580 and AtCg00690 and AtCg00700

3661. photosystem II (PSII_h_EXP_4233), EC 1.10.3.9
   2 H2O, water [chloroplast] + 4 H+, proton [chloroplast] + 4 Photon [chloroplast] + 2 Plastoquinone-9 [chloroplast] + 0.00847227 prot_G00024 [chloroplast] + 0.00585607 prot_G00137 [chloroplast] + 0.00852701 prot_G00232 [chloroplast] + 0.0043989 prot_G00284 [chloroplast] + 0.00411388 prot_G00503 [chloroplast] + 0.00354605 prot_G00579 [chloroplast] + 0.0105973 prot_G00800 [chloroplast] + 0.00334461 prot_G00816 [chloroplast] + 0.00747528 prot_G01199 [chloroplast] + 0.0266649 prot_G01698 [chloroplast] + 0.0118793 prot_G01726 [chloroplast] + 0.0033811 prot_G01740 [chloroplast] + 0.0167511 prot_G01767 [chloroplast] + 0.0144323 prot_P56761 [chloroplast] + 0.00342562 prot_P56779 [chloroplast] + 0.00150243 prot_P56781 [chloroplast] + 0.0025454 prot_P56782 [chloroplast] + 0.00239724 prot_P56790 [chloroplast] + 0.00163125 prot_P60129 [chloroplast] + 0.00139477 prot_P61839 [chloroplast] + 0.00161446 prot_P62095 [chloroplast] + 0.00152104 prot_P62100 [chloroplast] + 0.00138054 prot_P62109 [chloroplast] + 0.00172321 prot_P62113 [chloroplast] -> O2, oxygen [chloroplast] + 4 H+, proton [thylakoidLumen] + 2 Plastoquinol-9 [chloroplast]
   Genes: ATTanz_1_CG10040 and ATTanz_1_CG10540 and ATTanz_1_CG11160 and ATTanz_1_CG11350 and ATTanz_1_1G15490 and ATTanz_1_1G42390 and ATTanz_1_1G59910 and ATTanz_1_1G70640 and ATTanz_1_2G14190 and ATTanz_1_2G29960 and ATTanz_1_3G30260 and ATTanz_1_3G46540 and ATTanz_1_4G14150 and AtCg00070 and AtCg00080 and AtCg00220 and AtCg00270 and AtCg00300 and AtCg00550 and AtCg00560 and AtCg00570 and AtCg00580 and AtCg00690 and AtCg00700

3662. photosystem II (PSII_h_EXP_4234), EC 1.10.3.9
   2 H2O, water [chloroplast] + 4 H+, proton [chloroplast] + 4 Photon [chloroplast] + 2 Plastoquinone-9 [chloroplast] + 0.00847227 prot_G00024 [chloroplast] + 0.00585607 prot_G00137 [chloroplast] + 0.00852701 prot_G00232 [chloroplast] + 0.0043989 prot_G00284 [chloroplast] + 0.00411388 prot_G00503 [chloroplast] + 0.00354605 prot_G00579 [chloroplast] + 0.0105973 prot_G00800 [chloroplast] + 0.00334461 prot_G00816 [chloroplast] + 0.00747528 prot_G01199 [chloroplast] + 0.0266649 prot_G01698 [chloroplast] + 0.0170967 prot_G01717 [chloroplast] + 0.0118793 prot_G01726 [chloroplast] + 0.0033811 prot_G01765 [chloroplast] + 0.0144323 prot_P56761 [chloroplast] + 0.00342562 prot_P56779 [chloroplast] + 0.00150243 prot_P56781 [chloroplast] + 0.0025454 prot_P56782 [chloroplast] + 0.00239724 prot_P56790 [chloroplast] + 0.00163125 prot_P60129 [chloroplast] + 0.00139477 prot_P61839 [chloroplast] + 0.00161446 prot_P62095 [chloroplast] + 0.00152104 prot_P62100 [chloroplast] + 0.00138054 prot_P62109 [chloroplast] + 0.00172321 prot_P62113 [chloroplast] -> O2, oxygen [chloroplast] + 4 H+, proton [thylakoidLumen] + 2 Plastoquinol-9 [chloroplast]
   Genes: ATTanz_1_CG10040 and ATTanz_1_CG10540 and ATTanz_1_CG11150 and ATTanz_1_CG11360 and ATTanz_1_1G15490 and ATTanz_1_1G42390 and ATTanz_1_1G59910 and ATTanz_1_1G70640 and ATTanz_1_2G14190 and ATTanz_1_2G29960 and ATTanz_1_3G30260 and ATTanz_1_3G46540 and ATTanz_1_4G14150 and AtCg00070 and AtCg00080 and AtCg00220 and AtCg00270 and AtCg00300 and AtCg00550 and AtCg00560 and AtCg00570 and AtCg00580 and AtCg00690 and AtCg00700

3663. photosystem II (PSII_h_EXP_4235), EC 1.10.3.9
   2 H2O, water [chloroplast] + 4 H+, proton [chloroplast] + 4 Photon [chloroplast] + 2 Plastoquinone-9 [chloroplast] + 0.00847227 prot_G00024 [chloroplast] + 0.00585607 prot_G00137 [chloroplast] + 0.00852701 prot_G00232 [chloroplast] + 0.0043989 prot_G00284 [chloroplast] + 0.00411388 prot_G00503 [chloroplast] + 0.00354605 prot_G00579 [chloroplast] + 0.0105973 prot_G00800 [chloroplast] + 0.00334461 prot_G00816 [chloroplast] + 0.00747528 prot_G01199 [chloroplast] + 0.0106965 prot_G01588 [chloroplast] + 0.0033811 prot_G01636 [chloroplast] + 0.0170967 prot_G01673 [chloroplast] + 0.014829 prot_G01779 [chloroplast] + 0.0144323 prot_P56761 [chloroplast] + 0.00342562 prot_P56779 [chloroplast] + 0.00150243 prot_P56781 [chloroplast] + 0.0025454 prot_P56782 [chloroplast] + 0.00239724 prot_P56790 [chloroplast] + 0.00163125 prot_P60129 [chloroplast] + 0.00139477 prot_P61839 [chloroplast] + 0.00161446 prot_P62095 [chloroplast] + 0.00152104 prot_P62100 [chloroplast] + 0.00138054 prot_P62109 [chloroplast] + 0.00172321 prot_P62113 [chloroplast] -> O2, oxygen [chloroplast] + 4 H+, proton [thylakoidLumen] + 2 Plastoquinol-9 [chloroplast]
   Genes: ATTanz_1_CG10360 and ATTanz_1_CG10430 and ATTanz_1_CG11040 and ATTanz_1_CG11250 and ATTanz_1_1G15490 and ATTanz_1_1G42390 and ATTanz_1_1G59910 and ATTanz_1_1G70640 and ATTanz_1_2G14190 and ATTanz_1_2G29960 and ATTanz_1_3G30260 and ATTanz_1_3G46540 and ATTanz_1_4G14150 and AtCg00070 and AtCg00080 and AtCg00220 and AtCg00270 and AtCg00300 and AtCg00550 and AtCg00560 and AtCg00570 and AtCg00580 and AtCg00690 and AtCg00700

3664. photosystem II (PSII_h_EXP_4236), EC 1.10.3.9
   2 H2O, water [chloroplast] + 4 H+, proton [chloroplast] + 4 Photon [chloroplast] + 2 Plastoquinone-9 [chloroplast] + 0.00847227 prot_G00024 [chloroplast] + 0.00585607 prot_G00137 [chloroplast] + 0.00852701 prot_G00232 [chloroplast] + 0.0043989 prot_G00284 [chloroplast] + 0.00411388 prot_G00503 [chloroplast] + 0.00354605 prot_G00579 [chloroplast] + 0.0105973 prot_G00800 [chloroplast] + 0.00334461 prot_G00816 [chloroplast] + 0.00747528 prot_G01199 [chloroplast] + 0.0106965 prot_G01588 [chloroplast] + 0.0170967 prot_G01601 [chloroplast] + 0.0033811 prot_G01664 [chloroplast] + 0.014829 prot_G01779 [chloroplast] + 0.0144323 prot_P56761 [chloroplast] + 0.00342562 prot_P56779 [chloroplast] + 0.00150243 prot_P56781 [chloroplast] + 0.0025454 prot_P56782 [chloroplast] + 0.00239724 prot_P56790 [chloroplast] + 0.00163125 prot_P60129 [chloroplast] + 0.00139477 prot_P61839 [chloroplast] + 0.00161446 prot_P62095 [chloroplast] + 0.00152104 prot_P62100 [chloroplast] + 0.00138054 prot_P62109 [chloroplast] + 0.00172321 prot_P62113 [chloroplast] -> O2, oxygen [chloroplast] + 4 H+, proton [thylakoidLumen] + 2 Plastoquinol-9 [chloroplast]
   Genes: ATTanz_1_CG10360 and ATTanz_1_CG10430 and ATTanz_1_CG11030 and ATTanz_1_CG11260 and ATTanz_1_1G15490 and ATTanz_1_1G42390 and ATTanz_1_1G59910 and ATTanz_1_1G70640 and ATTanz_1_2G14190 and ATTanz_1_2G29960 and ATTanz_1_3G30260 and ATTanz_1_3G46540 and ATTanz_1_4G14150 and AtCg00070 and AtCg00080 and AtCg00220 and AtCg00270 and AtCg00300 and AtCg00550 and AtCg00560 and AtCg00570 and AtCg00580 and AtCg00690 and AtCg00700

3665. photosystem II (PSII_h_EXP_4237), EC 1.10.3.9
   2 H2O, water [chloroplast] + 4 H+, proton [chloroplast] + 4 Photon [chloroplast] + 2 Plastoquinone-9 [chloroplast] + 0.00847227 prot_G00024 [chloroplast] + 0.00585607 prot_G00137 [chloroplast] + 0.00852701 prot_G00232 [chloroplast] + 0.0043989 prot_G00284 [chloroplast] + 0.00411388 prot_G00503 [chloroplast] + 0.00354605 prot_G00579 [chloroplast] + 0.0105973 prot_G00800 [chloroplast] + 0.00334461 prot_G00816 [chloroplast] + 0.00747528 prot_G01199 [chloroplast] + 0.0033811 prot_G01568 [chloroplast] + 0.0106965 prot_G01588 [chloroplast] + 0.0167511 prot_G01767 [chloroplast] + 0.014829 prot_G01779 [chloroplast] + 0.0144323 prot_P56761 [chloroplast] + 0.00342562 prot_P56779 [chloroplast] + 0.00150243 prot_P56781 [chloroplast] + 0.0025454 prot_P56782 [chloroplast] + 0.00239724 prot_P56790 [chloroplast] + 0.00163125 prot_P60129 [chloroplast] + 0.00139477 prot_P61839 [chloroplast] + 0.00161446 prot_P62095 [chloroplast] + 0.00152104 prot_P62100 [chloroplast] + 0.00138054 prot_P62109 [chloroplast] + 0.00172321 prot_P62113 [chloroplast] -> O2, oxygen [chloroplast] + 4 H+, proton [thylakoidLumen] + 2 Plastoquinol-9 [chloroplast]
   Genes: ATTanz_1_CG10360 and ATTanz_1_CG10430 and ATTanz_1_CG10940 and ATTanz_1_CG11350 and ATTanz_1_1G15490 and ATTanz_1_1G42390 and ATTanz_1_1G59910 and ATTanz_1_1G70640 and ATTanz_1_2G14190 and ATTanz_1_2G29960 and ATTanz_1_3G30260 and ATTanz_1_3G46540 and ATTanz_1_4G14150 and AtCg00070 and AtCg00080 and AtCg00220 and AtCg00270 and AtCg00300 and AtCg00550 and AtCg00560 and AtCg00570 and AtCg00580 and AtCg00690 and AtCg00700

3666. photosystem II (PSII_h_EXP_4238), EC 1.10.3.9
   2 H2O, water [chloroplast] + 4 H+, proton [chloroplast] + 4 Photon [chloroplast] + 2 Plastoquinone-9 [chloroplast] + 0.00847227 prot_G00024 [chloroplast] + 0.00585607 prot_G00137 [chloroplast] + 0.00852701 prot_G00232 [chloroplast] + 0.0043989 prot_G00284 [chloroplast] + 0.00411388 prot_G00503 [chloroplast] + 0.00354605 prot_G00579 [chloroplast] + 0.0105973 prot_G00800 [chloroplast] + 0.00334461 prot_G00816 [chloroplast] + 0.00747528 prot_G01199 [chloroplast] + 0.0106965 prot_G01588 [chloroplast] + 0.0170967 prot_G01639 [chloroplast] + 0.0033811 prot_G01765 [chloroplast] + 0.014829 prot_G01779 [chloroplast] + 0.0144323 prot_P56761 [chloroplast] + 0.00342562 prot_P56779 [chloroplast] + 0.00150243 prot_P56781 [chloroplast] + 0.0025454 prot_P56782 [chloroplast] + 0.00239724 prot_P56790 [chloroplast] + 0.00163125 prot_P60129 [chloroplast] + 0.00139477 prot_P61839 [chloroplast] + 0.00161446 prot_P62095 [chloroplast] + 0.00152104 prot_P62100 [chloroplast] + 0.00138054 prot_P62109 [chloroplast] + 0.00172321 prot_P62113 [chloroplast] -> O2, oxygen [chloroplast] + 4 H+, proton [thylakoidLumen] + 2 Plastoquinol-9 [chloroplast]
   Genes: ATTanz_1_CG10360 and ATTanz_1_CG10430 and ATTanz_1_CG10930 and ATTanz_1_CG11360 and ATTanz_1_1G15490 and ATTanz_1_1G42390 and ATTanz_1_1G59910 and ATTanz_1_1G70640 and ATTanz_1_2G14190 and ATTanz_1_2G29960 and ATTanz_1_3G30260 and ATTanz_1_3G46540 and ATTanz_1_4G14150 and AtCg00070 and AtCg00080 and AtCg00220 and AtCg00270 and AtCg00300 and AtCg00550 and AtCg00560 and AtCg00570 and AtCg00580 and AtCg00690 and AtCg00700

3667. photosystem II (PSII_h_EXP_4239), EC 1.10.3.9
   2 H2O, water [chloroplast] + 4 H+, proton [chloroplast] + 4 Photon [chloroplast] + 2 Plastoquinone-9 [chloroplast] + 0.00847227 prot_G00024 [chloroplast] + 0.00585607 prot_G00137 [chloroplast] + 0.00852701 prot_G00232 [chloroplast] + 0.0043989 prot_G00284 [chloroplast] + 0.00411388 prot_G00503 [chloroplast] + 0.00354605 prot_G00579 [chloroplast] + 0.0105973 prot_G00800 [chloroplast] + 0.00334461 prot_G00816 [chloroplast] + 0.00747528 prot_G01199 [chloroplast] + 0.0118793 prot_G01589 [chloroplast] + 0.0033811 prot_G01636 [chloroplast] + 0.0266649 prot_G01696 [chloroplast] + 0.0170967 prot_G01717 [chloroplast] + 0.0144323 prot_P56761 [chloroplast] + 0.00342562 prot_P56779 [chloroplast] + 0.00150243 prot_P56781 [chloroplast] + 0.0025454 prot_P56782 [chloroplast] + 0.00239724 prot_P56790 [chloroplast] + 0.00163125 prot_P60129 [chloroplast] + 0.00139477 prot_P61839 [chloroplast] + 0.00161446 prot_P62095 [chloroplast] + 0.00152104 prot_P62100 [chloroplast] + 0.00138054 prot_P62109 [chloroplast] + 0.00172321 prot_P62113 [chloroplast] -> O2, oxygen [chloroplast] + 4 H+, proton [thylakoidLumen] + 2 Plastoquinol-9 [chloroplast]
   Genes: ATTanz_1_CG10300 and ATTanz_1_CG10590 and ATTanz_1_CG11040 and ATTanz_1_CG11150 and ATTanz_1_1G15490 and ATTanz_1_1G42390 and ATTanz_1_1G59910 and ATTanz_1_1G70640 and ATTanz_1_2G14190 and ATTanz_1_2G29960 and ATTanz_1_3G30260 and ATTanz_1_3G46540 and ATTanz_1_4G14150 and AtCg00070 and AtCg00080 and AtCg00220 and AtCg00270 and AtCg00300 and AtCg00550 and AtCg00560 and AtCg00570 and AtCg00580 and AtCg00690 and AtCg00700